Glutamate metabolism in Escherichia coli KTE184
Subsystem of AGORA2 Escherichia coli KTE184, a genome-scale metabolic model of Escherichia coli KTE184, version 2.01. It holds 13 reactions and 23 genes.

- D-Glutamate ⇌ 5-Oxo-D-proline + H2O in the cytosol. D-Glutamate hydro-lyase (cyclizing), encoded by A13E_RS03580.
- D-Glutamate ⇌ L-glutamate in the cytosol. glutamate racemase (EC 5.1.1.3), encoded by 1181730.3.883.peg.
- 4-Aminobutanoate + 2-Oxoglutarate ⇌ L-glutamate + Succinic semialdehyde in the cytosol. 4-aminobutyrate transaminase (EC 2.6.1.19), encoded by A13E_RS03455 or A13E_RS10200.
- 2-Oxoglutarate + L-alanine ⇌ L-glutamate + Pyruvate in the cytosol. L-Alanine Transaminase (EC 2.6.1.2), encoded by 1181730.3.3766.peg.
- ATP + L-glutamate + H+ ⇌ ADP + L-Glutamyl 1-phosphate in the cytosol. ATP:L-glutamate 1-phosphotransferase, encoded by WP_000111269.1 or A13E_RS02080.
- ATP + L-glutamate + Ammonium → ADP + L-glutamine + H+ + phosphate in the cytosol. Glutamine Synthetase (EC 6.3.1.2), encoded by 1181730.3.776_18.peg.
- L-glutamine + H2O → L-glutamate + Ammonium in the cytosol. glutaminase (EC 1.4.1.13, 1.4.7.1, 3.5.1.2, 3.5.1.38, 4.3.3.6, 6.3.4.2, 6.3.5.2, 6.3.5.4, 6.3.5.5), encoded by 1181730.3.1857.peg or 1181730.3.2917.peg.
- L-glutamate + H+ → 4-Aminobutanoate + CO2 in the cytosol. Glutamate Decarboxylase (EC 4.1.1.15), encoded by (A13E_RS09420 or A13E_RS21270) or (WP_000978647.1 or WP_001295380.1).
- L-glutamate + H2O + NADP+ ⇌ 2-Oxoglutarate + H+ + NADPH + Ammonium in the cytosol. glutamate dehydrogenase (NADP) (EC 1.4.1.4), encoded by 1181730.3.3146_8.peg.
- 2 L-glutamate + NADP+ ⇌ 2-Oxoglutarate + L-glutamine + H+ + NADPH in the cytosol. L-Glutamate:NADP+ oxidoreductase (transaminating) (EC 1.4.1.13), encoded by (A13E_RS03520 or A13E_RS00255) and A13E_RS00260.
- 2-Oxoglutarate + L-glutamine + H+ + NADH → 2 L-glutamate + NAD+ in the cytosol. glutamate synthase (NADH2) (EC 1.4.1.13), encoded by 1181730.3.3964_2.peg or 1181730.3.4393_2.peg or 1181730.3.4842_1.peg or 1181730.3.4843_2.peg.
- 1-Pyrroline-5-carboxylate + 2 H2O + NAD+ → L-glutamate + H+ + NADH in the cytosol. 1-pyrroline-5-carboxylate dehydrogenase (EC 1.5.1.12), encoded by A13E_RS11475.
- L-Glutamate 5-semialdehyde + H2O + NAD+ → L-glutamate + 2 H+ + NADH in the cytosol. 1-pyrroline-5-carboxylate dehydrogenase (EC 1.5.1.12), encoded by A13E_RS11475.

Genes: A13E_RS03455, A13E_RS10200, 1181730.3.3766.peg, WP_000111269.1, A13E_RS02080, 1181730.3.776_18.peg, A13E_RS09420, A13E_RS21270, WP_000978647.1, WP_001295380.1, 1181730.3.3146_8.peg, A13E_RS03580, 1181730.3.1857.peg, 1181730.3.2917.peg, A13E_RS03520, A13E_RS00255, A13E_RS00260, 1181730.3.883.peg, 1181730.3.3964_2.peg, 1181730.3.4393_2.peg, 1181730.3.4842_1.peg, 1181730.3.4843_2.peg, A13E_RS11475